Metabolic pathways - Anaerotruncus colihominis (part 3 of 5)
KEGG pathway acol01100
Organism: Anaerotruncus colihominis (Prokaryotes > Bacteria > Clostridia > Anaerotruncus)
Genes are placed on KEGG's reference pathway by orthology. The organism may not use every step.

Thiamine biosynthesis, prokaryotes, AIR (+ DXP/tyrosine) => TMP/TPP (module M00127, partly present)
Step 2: Adenylyl-[sulfur-carrier protein] <=> Thiocarboxy-[sulfur-carrier protein]. [Enzyme]-S-sulfanylcysteine + Adenylyl-[sulfur-carrier protein] + Reduced acceptor <=> AMP + Thiocarboxy-[sulfur-carrier protein] + [Enzyme]-cysteine + Acceptor (R07461, EC 2.8.1.4). Catalysed by tRNA uracil 4-sulfurtransferase: thiI (K5I23_08935).
Step 3: New starting compound: L-Tyrosine <=> Iminoglycine. L-Tyrosine + S-Adenosyl-L-methionine + Reduced acceptor <=> Iminoglycine + 4-Cresol + 5'-Deoxyadenosine + L-Methionine + Acceptor (R10246, EC 4.1.99.19). Catalysed by 2-iminoacetate synthase: hydG (K5I23_01170).
Step 4: 1-Deoxy-D-xylulose 5-phosphate + Iminoglycine + Thiocarboxy-[sulfur-carrier protein] <=> 2-[(2R,5Z)-2-Carboxy-4-methylthiazol-5(2H)-ylidene]ethyl phosphate. Reaction R10247. No gene is listed for this step.
Step 5: 2-[(2R,5Z)-2-Carboxy-4-methylthiazol-5(2H)-ylidene]ethyl phosphate <=> 2-(2-Carboxy-4-methylthiazol-5-yl)ethyl phosphate. Reaction R09977. No gene is listed for this step.
Step 6: New starting compound: Aminoimidazole ribotide <=> 4-Amino-2-methyl-5-(phosphooxymethyl)pyrimidine. Aminoimidazole ribotide + S-Adenosyl-L-methionine <=> 4-Amino-2-methyl-5-(phosphooxymethyl)pyrimidine + 5'-Deoxyadenosine + L-Methionine + Formate + CO (R03472, EC 4.1.99.17). Catalysed by phosphomethylpyrimidine synthase: thiC (K5I23_03570).
Step 7: 4-Amino-2-methyl-5-(phosphooxymethyl)pyrimidine <=> 4-Amino-5-hydroxymethyl-2-methylpyrimidine diphosphate. Reaction R04509 (thiD), as in step 3 of module M00899.
Step 8: 4-Amino-5-hydroxymethyl-2-methylpyrimidine diphosphate + 2-(2-Carboxy-4-methylthiazol-5-yl)ethyl phosphate <=> Thiamin monophosphate. 4-Amino-5-hydroxymethyl-2-methylpyrimidine diphosphate + 2-(2-Carboxy-4-methylthiazol-5-yl)ethyl phosphate <=> Thiamin monophosphate + Diphosphate + CO2 (R10712, EC 2.5.1.3). Catalysed by thiamine-phosphate pyrophosphorylase: thiE.
Step 9: Thiamin monophosphate <=> Thiamin diphosphate. Reaction R00617. No gene is listed for this step.

Guanine ribonucleotide biosynthesis, IMP => GDP,GTP (module M00050, partly present)
Step 1: IMP <=> Xanthosine 5'-phosphate. IMP + NAD+ + H2O <=> Xanthosine 5'-phosphate + NADH + H+ (R01130, EC 1.1.1.205). Catalysed by IMP dehydrogenase: guaB (K5I23_14745).
Step 2: Xanthosine 5'-phosphate <=> GMP. ATP + Xanthosine 5'-phosphate + Ammonia <=> AMP + Diphosphate + GMP (R01230, EC 6.3.5.2). Catalysed by GMP synthase (glutamine-hydrolysing): guaA (K5I23_12800). Alternatively: ATP + Xanthosine 5'-phosphate + L-Glutamine + H2O <=> AMP + Diphosphate + GMP + L-Glutamate (R01231, EC 6.3.5.2). Catalysed by GMP synthase (glutamine-hydrolysing): guaA.
Step 3: GMP <=> GDP. ATP + GMP <=> ADP + GDP (R00332, EC 2.7.4.8). Catalysed by guanylate kinase: gmk (K5I23_09690).
Step 4: GDP <=> GTP. Reaction R00330. No gene is listed for this step.

NAD biosynthesis, aspartate => quinolinate => NAD (module M00115, partly present)
Step 1: L-Aspartate <=> Iminoaspartate. L-Aspartate + NAD+ <=> Iminoaspartate + NADH + H+ (R07410, EC 1.4.1.21). Catalysed by aspartate dehydrogenase: K5I23_15805. Alternatively: L-Aspartate + NADP+ <=> Iminoaspartate + NADPH + H+ (R07407, EC 1.4.1.21). Catalysed by aspartate dehydrogenase: K5I23_15805.
Step 2: Iminoaspartate <=> Quinolinate. Reaction R04292. No gene is listed for this step.
Step 3: Quinolinate <=> Nicotinate D-ribonucleotide. Reaction R03348. No gene is listed for this step.
Step 4: Nicotinate D-ribonucleotide <=> Deamino-NAD+. ATP + Nicotinate D-ribonucleotide <=> Diphosphate + Deamino-NAD+ (R03005, EC 2.7.7.18). Catalysed by nicotinate-nucleotide adenylyltransferase: nadD (K5I23_00390), nadD (K5I23_00895).
Step 5: Deamino-NAD+ <=> NAD+. ATP + Deamino-NAD+ + L-Glutamine + H2O <=> AMP + Diphosphate + NAD+ + L-Glutamate (R00257, EC 6.3.5.1). Catalysed by NAD+ synthase (glutamine-hydrolysing): K5I23_04390.

Galactonate degradation, De Ley-Doudoroff pathway, galactonate => glycerate-3P (module M00552, partly present)
Step 1: D-Galactonate <=> 2-Dehydro-3-deoxy-D-galactonate. D-Galactonate <=> 2-Dehydro-3-deoxy-D-galactonate + H2O (R03033, EC 4.2.1.6). Catalysed by galactonate dehydratase: dgoD (K5I23_03140).
Step 2: 2-Dehydro-3-deoxy-D-galactonate <=> 2-Dehydro-3-deoxy-6-phospho-D-galactonate. ATP + 2-Dehydro-3-deoxy-D-galactonate <=> ADP + 2-Dehydro-3-deoxy-6-phospho-D-galactonate (R03387, EC 2.7.1.58). Catalysed by 2-dehydro-3-deoxygalactonokinase: K5I23_03175.
Step 3: 2-Dehydro-3-deoxy-6-phospho-D-galactonate <=> D-Glyceraldehyde 3-phosphate. Reaction R01064. No gene is listed for this step.
Step 4: D-Glyceraldehyde 3-phosphate <=> 3-Phospho-D-glyceroyl phosphate. Reaction R01061 (gap), as in step 6 of module M00001.
Step 5: 3-Phospho-D-glyceroyl phosphate <=> 3-Phospho-D-glycerate. Reaction R01512 (K5I23_06100), as in step 7 of module M00001.

Semi-phosphorylative Entner-Doudoroff pathway, gluconate => glycerate-3P (module M00308, partly present)
Step 1: D-Gluconic acid <=> 2-Dehydro-3-deoxy-D-gluconate. Reaction R01538. No gene is listed for this step.
Step 2: 2-Dehydro-3-deoxy-D-gluconate <=> 2-Dehydro-3-deoxy-6-phospho-D-gluconate. ATP + 2-Dehydro-3-deoxy-D-gluconate <=> ADP + 2-Dehydro-3-deoxy-6-phospho-D-gluconate (R01541, EC 2.7.1.45). Catalysed by 2-dehydro-3-deoxygluconokinase: K5I23_06305, K5I23_11430.
Step 3: 2-Dehydro-3-deoxy-6-phospho-D-gluconate <=> D-Glyceraldehyde 3-phosphate + Pyruvate (R05605, EC 4.1.2.14). Catalysed by 2-dehydro-3-deoxyphosphogluconate aldolase / (4S)-4-hydroxy-2-oxoglutarate aldolase: eda (K5I23_06300), K5I23_14510; 2-dehydro-3-deoxy-phosphogluconate aldolase: K5I23_02770.
Step 4: D-Glyceraldehyde 3-phosphate <=> 3-Phospho-D-glyceroyl phosphate. Reaction R01061 (gap), as in step 6 of module M00001.
Step 5: 3-Phospho-D-glyceroyl phosphate <=> 3-Phospho-D-glycerate. Reaction R01512 (K5I23_06100), as in step 7 of module M00001.

Cysteine biosynthesis, methionine => cysteine (module M00609, partly present)
Step 1: L-Methionine <=> S-Adenosyl-L-methionine. Orthophosphate + Diphosphate + S-Adenosyl-L-methionine <=> ATP + L-Methionine + H2O (R00177, EC 2.5.1.6). Catalysed by S-adenosylmethionine synthetase: metK (K5I23_11610).
Step 2: S-Adenosyl-L-methionine <=> S-Adenosyl-L-homocysteine. Reaction R10404. No gene is listed for this step.
Step 3: S-Adenosyl-L-homocysteine <=> S-Ribosyl-L-homocysteine. S-Adenosyl-L-homocysteine + H2O <=> S-Ribosyl-L-homocysteine + Adenine (R00194, EC 3.2.2.9). Catalysed by adenosylhomocysteine nucleosidase: K5I23_16995.
Step 4: S-Ribosyl-L-homocysteine <=> L-Homocysteine. S-Ribosyl-L-homocysteine <=> (S)-4,5-Dihydroxypentane-2,3-dione + L-Homocysteine (R01291, EC 4.4.1.21). Catalysed by S-ribosylhomocysteine lyase: K5I23_06510.
Step 5: L-Homocysteine <=> L-Cystathionine. Reaction R10305. No gene is listed for this step.
Step 6: L-Cystathionine <=> L-Cysteine. L-Cystathionine + H2O <=> L-Cysteine + Ammonia + 2-Oxobutanoate (R01001, EC 4.4.1.1). Catalysed by cystathionine gamma-lyase: K5I23_05330.

Molybdenum cofactor biosynthesis, GTP => molybdenum cofactor (module M00880, partly present)
Step 1: GTP <=> (8S)-3',8-Cyclo-7,8-dihydroguanosine 5'-triphosphate. GTP + S-Adenosyl-L-methionine + Reduced acceptor <=> (8S)-3',8-Cyclo-7,8-dihydroguanosine 5'-triphosphate + 5'-Deoxyadenosine + L-Methionine + Acceptor (R09394, EC 4.1.99.22). Catalysed by GTP 3',8-cyclase: moaA (K5I23_06815).
Step 2: (8S)-3',8-Cyclo-7,8-dihydroguanosine 5'-triphosphate <=> Precursor Z. (8S)-3',8-Cyclo-7,8-dihydroguanosine 5'-triphosphate + H2O <=> Precursor Z + Diphosphate (R11372, EC 4.6.1.17). Catalysed by cyclic pyranopterin monophosphate synthase: moaC (K5I23_02945).
Step 3: Precursor Z <=> Molybdopterin. Reaction R09395. No gene is listed for this step.
Step 4: Molybdopterin <=> Adenylated molybdopterin. ATP + Molybdopterin <=> Diphosphate + Adenylated molybdopterin (R09726, EC 2.7.7.75). Catalysed by molybdopterin adenylyltransferase: K5I23_00865.
Step 5: Adenylated molybdopterin <=> Molybdoenzyme molybdenum cofactor. Adenylated molybdopterin + Molybdate <=> Molybdoenzyme molybdenum cofactor + AMP + H2O (R09735, EC 2.10.1.1). Catalysed by molybdopterin molybdotransferase: K5I23_00755, K5I23_12980.

Pyrimidine deoxyribonucleotide biosynthesis, UDP => dTTP (module M00938, partly present)
Step 1: UDP <=> dUDP. dUDP + Thioredoxin disulfide + H2O <=> Thioredoxin + UDP (R02018, EC 1.17.4.1). Catalysed by ribonucleoside-diphosphate reductase alpha chain: K5I23_07485.
Step 2: dUDP <=> dUTP. Reaction R02331. No gene is listed for this step.
Step 3: dUTP <=> dUMP. dUTP + H2O <=> dUMP + Diphosphate (R02100, EC 3.6.1.23). Catalysed by dUTP diphosphatase: dut (K5I23_08560).
Step 4: dUMP <=> dTMP. 5,10-Methylenetetrahydrofolate + dUMP + NADPH + H+ <=> Tetrahydrofolate + dTMP + NADP+ (R06613, EC 2.1.1.148). Catalysed by thymidylate synthase (FAD): thyX (K5I23_11695).
Step 5: dTMP <=> dTDP. ATP + dTMP <=> ADP + dTDP (R02094, EC 2.7.4.9). Catalysed by dTMP kinase: K5I23_11700.
Step 6: dTDP <=> dTTP. Reaction R02093. No gene is listed for this step.

Guanine ribonucleotide degradation, GMP => Urate (module M00959, partly present)
Step 1: GMP <=> Guanosine. GMP + H2O <=> Guanosine + Orthophosphate (R01227, EC 3.1.3.5). Catalysed by 5'-nucleotidase / UDP-sugar diphosphatase: K5I23_01795.
Step 2: Guanosine <=> Guanine. Guanosine + Orthophosphate <=> Guanine + alpha-D-Ribose 1-phosphate (R02147, EC 2.4.2.1). Catalysed by purine-nucleoside phosphorylase: K5I23_00985.
Step 3: Guanine <=> Xanthine. Guanine + H2O <=> Xanthine + Ammonia (R01676, EC 3.5.4.3). Catalysed by guanine deaminase: K5I23_02970.
Step 4: Xanthine <=> Urate. Reaction R02103 (xdhA, xdhB), as in step 7 of module M00958.

Phenylalanine biosynthesis, chorismate => phenylpyruvate => phenylalanine (module M00024, partly present)
Step 1: Chorismate <=> Prephenate (R01715, EC 5.4.99.5). Catalysed by chorismate mutase: K5I23_14790; chorismate mutase / prephenate dehydratase: pheA (K5I23_14430).
Step 2: Prephenate <=> Phenylpyruvate. Prephenate <=> Phenylpyruvate + H2O + CO2 (R01373, EC 4.2.1.51). Catalysed by chorismate mutase / prephenate dehydratase: pheA.
Step 3: Phenylpyruvate <=> L-Phenylalanine. L-Phenylalanine + 2-Oxoglutarate <=> Phenylpyruvate + L-Glutamate (R00694, EC 2.6.1.9). Catalysed by histidinol-phosphate aminotransferase: K5I23_15700.

Tyrosine biosynthesis, chorismate => HPP => tyrosine (module M00025, partly present)
Step 1: Chorismate <=> Prephenate. Reaction R01715 (K5I23_14790, pheA), as in step 1 of module M00024.
Step 2: Prephenate <=> 3-(4-Hydroxyphenyl)pyruvate. Prephenate + NAD+ <=> 3-(4-Hydroxyphenyl)pyruvate + CO2 + NADH + H+ (R01728, EC 1.3.1.12). Catalysed by prephenate dehydrogenase: K5I23_14900.
Step 3: 3-(4-Hydroxyphenyl)pyruvate <=> L-Tyrosine. L-Tyrosine + 2-Oxoglutarate <=> 3-(4-Hydroxyphenyl)pyruvate + L-Glutamate (R00734, EC 2.6.1.9). Catalysed by histidinol-phosphate aminotransferase: K5I23_15700.

C10-C20 isoprenoid biosynthesis, bacteria (module M00364, partly present)
Step 1: Dimethylallyl diphosphate + Isopentenyl diphosphate <=> Geranyl diphosphate. Dimethylallyl diphosphate + Isopentenyl diphosphate <=> Diphosphate + Geranyl diphosphate (R01658, EC 2.5.1.1). Catalysed by geranylgeranyl diphosphate synthase, type II: K5I23_15180.
Step 2: Geranyl diphosphate + Isopentenyl diphosphate <=> trans,trans-Farnesyl diphosphate. Geranyl diphosphate + Isopentenyl diphosphate <=> Diphosphate + trans,trans-Farnesyl diphosphate (R02003, EC 2.5.1.10). Catalysed by geranylgeranyl diphosphate synthase, type II: K5I23_15180.
Step 3: trans,trans-Farnesyl diphosphate + Isopentenyl diphosphate <=> Geranylgeranyl diphosphate. trans,trans-Farnesyl diphosphate + Isopentenyl diphosphate <=> Diphosphate + Geranylgeranyl diphosphate (R02061, EC 2.5.1.29). Catalysed by geranylgeranyl diphosphate synthase, type II: K5I23_15180.

Adenine ribonucleotide biosynthesis, IMP => ADP,ATP (module M00049, partly present)
Step 1: IMP <=> N6-(1,2-Dicarboxyethyl)-AMP. GTP + IMP + L-Aspartate <=> GDP + Orthophosphate + N6-(1,2-Dicarboxyethyl)-AMP (R01135, EC 6.3.4.4). Catalysed by adenylosuccinate synthase: K5I23_06480.
Step 2: N6-(1,2-Dicarboxyethyl)-AMP <=> AMP. N6-(1,2-Dicarboxyethyl)-AMP <=> Fumarate + AMP (R01083, EC 4.3.2.2). Catalysed by adenylosuccinate lyase: purB.
Step 3: AMP <=> ADP. ATP + AMP <=> 2 ADP (R00127, EC 2.7.4.3). Catalysed by adenylate kinase: K5I23_07920.
Step 4: ADP <=> ATP. Reaction R00331. No gene is listed for this step.

Pyrimidine ribonucleotide biosynthesis, UMP => UDP/UTP,CDP/CTP (module M00052, partly present)
Step 1: UMP <=> UDP. ATP + UMP <=> ADP + UDP (R00158, EC 2.7.4.22). Catalysed by uridylate kinase: pyrH (K5I23_15755).
Step 2: UDP <=> UTP. Reaction R00156. No gene is listed for this step.
Step 3: UTP <=> CTP. ATP + UTP + Ammonia <=> ADP + Orthophosphate + CTP (R00571, EC 6.3.4.2). Catalysed by CTP synthase: K5I23_03075. Alternatively: ATP + UTP + L-Glutamine + H2O <=> ADP + Orthophosphate + CTP + L-Glutamate (R00573, EC 6.3.4.2). Catalysed by CTP synthase: K5I23_03075.
Step 4: CTP <=> CDP. Reaction R00570. No gene is listed for this step.

Isoleucine biosynthesis, pyruvate => 2-oxobutanoate (module M00535, partly present)
Step 1: Pyruvate <=> (R)-2-Methylmalate. Reaction R07399. No gene is listed for this step.
Step 2: (R)-2-Methylmalate <=> 2-Methylmaleate. (R)-2-Methylmalate <=> 2-Methylmaleate + H2O (R03896, EC 4.2.1.35). Catalysed by 3-isopropylmalate/(R)-2-methylmalate dehydratase large subunit: K5I23_11330, leuC; 3-isopropylmalate/(R)-2-methylmalate dehydratase small subunit: K5I23_11335, leuD.
Step 3: 2-Methylmaleate <=> D-erythro-3-Methylmalate. 2-Methylmaleate + H2O <=> D-erythro-3-Methylmalate (R03898, EC 4.2.1.35). Catalysed by 3-isopropylmalate/(R)-2-methylmalate dehydratase large subunit: K5I23_11330, leuC; 3-isopropylmalate/(R)-2-methylmalate dehydratase small subunit: K5I23_11335, leuD.
Step 4: D-erythro-3-Methylmalate <=> 2-Oxobutanoate. 2-Oxobutanoate + CO2 + NADH + H+ <=> D-erythro-3-Methylmalate + NAD+ (R00994, EC 1.1.1.85). Catalysed by 3-isopropylmalate dehydrogenase: leuB.

Ascorbate degradation, ascorbate => D-xylulose-5P (module M00550, partly present)
Step 1: Ascorbate <=> L-Ascorbate 6-phosphate. Reaction R07671. No gene is listed for this step.
Step 2: L-Ascorbate 6-phosphate <=> 3-Dehydro-L-gulonate 6-phosphate. L-Ascorbate 6-phosphate + H2O <=> 3-Dehydro-L-gulonate 6-phosphate (R07677, EC 3.1.1.-). Catalysed by L-ascorbate 6-phosphate lactonase: ulaG (K5I23_05295).
Step 3: 3-Dehydro-L-gulonate 6-phosphate <=> L-Xylulose 5-phosphate. Reaction R07125. No gene is listed for this step.
Step 4: L-Xylulose 5-phosphate <=> L-Ribulose 5-phosphate. L-Ribulose 5-phosphate <=> L-Xylulose 5-phosphate (R03244, EC 5.1.3.22). Catalysed by L-ribulose-5-phosphate 3-epimerase: K5I23_06660, K5I23_15040.
Step 5: L-Ribulose 5-phosphate <=> D-Xylulose 5-phosphate (R05850, EC 5.1.3.4). Catalysed by L-ribulose-5-phosphate 4-epimerase: araD (K5I23_15045).

Isoleucine biosynthesis, threonine => 2-oxobutanoate => isoleucine (module M00570, partly present)
Step 1: L-Threonine <=> 2-Oxobutanoate. L-Threonine <=> 2-Oxobutanoate + Ammonia (R00996, EC 4.3.1.19). Catalysed by threonine dehydratase: ilvA (K5I23_14000).
Step 2: 2-Oxobutanoate <=> (S)-2-Aceto-2-hydroxybutanoate. Pyruvate + 2-Oxobutanoate <=> (S)-2-Aceto-2-hydroxybutanoate + CO2 (R08648, EC 2.2.1.6). Catalysed by acetolactate synthase I/II/III large subunit: ilvB; acetolactate synthase I/III small subunit: ilvN.
Step 3: (S)-2-Aceto-2-hydroxybutanoate => (R)-3-Hydroxy-3-methyl-2-oxopentanoate. Reaction R05069. No gene is listed for this step.
Step 4: (R)-3-Hydroxy-3-methyl-2-oxopentanoate => (R)-2,3-Dihydroxy-3-methylpentanoate. Reaction R05068. No gene is listed for this step.
Step 5: (R)-2,3-Dihydroxy-3-methylpentanoate <=> (S)-3-Methyl-2-oxopentanoic acid. Reaction R05070. No gene is listed for this step.
Step 6: (S)-3-Methyl-2-oxopentanoic acid <=> L-Isoleucine. L-Isoleucine + 2-Oxoglutarate <=> (S)-3-Methyl-2-oxopentanoic acid + L-Glutamate (R02199, EC 2.6.1.42). Catalysed by branched-chain amino acid aminotransferase: K5I23_11920.

Fatty acid biosynthesis, initiation (module M00082, partly present)
Step 1: Acetyl-CoA <=> Malonyl-CoA. Reaction R00742. No gene is listed for this step.
Step 2: Malonyl-CoA <=> Malonyl-[acyl-carrier protein]. Malonyl-CoA + Acyl-carrier protein <=> CoA + Malonyl-[acyl-carrier protein] (R01626, EC 2.3.1.39). Catalysed by [acyl-carrier-protein] S-malonyltransferase: fabD (K5I23_07760).
Step 3: From the substrate of step 1: Acetyl-CoA <=> Acetyl-[acyl-carrier protein]. Reaction R01624. No gene is listed for this step.
Step 4: Acetyl-[acyl-carrier protein] + Malonyl-[acyl-carrier protein] <=> Acetoacetyl-[acp]. Reaction R04355 (fabF), as in step 1 of module M00083.
- Alternative to steps 3-4: Acetyl-CoA + Malonyl-[acyl-carrier protein] <=> Acetoacetyl-[acp]. Acetyl-CoA + Malonyl-[acyl-carrier protein] <=> Acetoacetyl-[acp] + CoA + CO2 (R10707, EC 2.3.1.180). Catalysed by 3-oxoacyl-[acyl-carrier-protein] synthase III: K5I23_07765.

Serine biosynthesis, glycerate-3P => serine (module M00020, partly present)
Step 1: 3-Phospho-D-glycerate <=> 3-Phosphonooxypyruvate. 3-Phospho-D-glycerate + NAD+ <=> 3-Phosphonooxypyruvate + NADH + H+ (R01513, EC 1.1.1.95). Catalysed by D-3-phosphoglycerate dehydrogenase / 2-oxoglutarate reductase: K5I23_03170, K5I23_07625, K5I23_14825.
Step 2: 3-Phosphonooxypyruvate <=> O-Phospho-L-serine. O-Phospho-L-serine + 2-Oxoglutarate <=> 3-Phosphonooxypyruvate + L-Glutamate (R04173, EC 2.6.1.52). Catalysed by phosphoserine aminotransferase: serC (K5I23_07620).
Step 3: O-Phospho-L-serine <=> L-Serine. Reaction R00582. No gene is listed for this step.

Glycogen degradation, glycogen => glucose-6P (module M00855, partly present)
Step 1: Starch <=> D-Glucose 1-phosphate. Starch + Orthophosphate <=> Amylose + D-Glucose 1-phosphate (R02111, EC 2.4.1.1). Catalysed by glycogen phosphorylase: K5I23_07320, K5I23_08545; 4-alpha-glucanotransferase: malQ (K5I23_07315).
Step 2: D-Glucose 1-phosphate <=> D-Glucose 6-phosphate (R08639, EC 5.4.2.2). Catalysed by phosphoglucomutase: K5I23_16685.

CDP-Abe biosynthesis, Glc-1P => CDP-Abe (module M01030, partly present)
Step 1: D-Glucose 1-phosphate <=> CDP-glucose. CTP + D-Glucose 1-phosphate <=> Diphosphate + CDP-glucose (R00956, EC 2.7.7.33). Catalysed by glucose-1-phosphate cytidylyltransferase: rfbF (K5I23_01110).
Step 2: CDP-glucose <=> CDP-4-dehydro-6-deoxy-D-glucose. CDP-glucose <=> CDP-4-dehydro-6-deoxy-D-glucose + H2O (R02426, EC 4.2.1.45). Catalysed by CDP-glucose 4,6-dehydratase: rfbG (K5I23_01095).
Step 3: CDP-4-dehydro-6-deoxy-D-glucose <=> CDP-4-dehydro-3,6-dideoxy-D-glucose. Reaction R03391 or R03392. No gene is listed for this step.
Step 4: CDP-4-dehydro-3,6-dideoxy-D-glucose <=> CDP-abequose. Reaction R08711. No gene is listed for this step.

Further reactions
- Hexanoyl-CoA <=> trans-Hex-2-enoyl-CoA. Hexanoyl-CoA + FAD <=> trans-Hex-2-enoyl-CoA + FADH2 (R04751, EC 1.3.8.1). Catalysed by butyryl-CoA dehydrogenase: K5I23_14125.
- 3-Oxohexanoyl-CoA <=> Butanoyl-CoA + Acetyl-CoA. Acetyl-CoA + Butanoyl-CoA <=> CoA + 3-Oxohexanoyl-CoA (R01177, EC 2.3.1.9). Catalysed by acetyl-CoA C-acetyltransferase: K5I23_14110.
- Butanoyl-CoA <=> Crotonoyl-CoA. Butanoyl-CoA + FAD <=> FADH2 + Crotonoyl-CoA (R01175, EC 1.3.8.1). Catalysed by butyryl-CoA dehydrogenase: K5I23_14125.
- Crotonoyl-CoA <=> (S)-3-Hydroxybutanoyl-CoA. (S)-3-Hydroxybutanoyl-CoA <=> Crotonoyl-CoA + H2O (R03026, EC 4.2.1.150). Catalysed by short-chain-enoyl-CoA hydratase: K5I23_14115.
- Acetoacetyl-CoA <=> Acetyl-CoA. 2 Acetyl-CoA <=> CoA + Acetoacetyl-CoA (R00238, EC 2.3.1.9). Catalysed by acetyl-CoA C-acetyltransferase: K5I23_14110.
- Pyruvate <=> Phosphoenolpyruvate. ATP + Pyruvate + Orthophosphate <=> AMP + Phosphoenolpyruvate + Diphosphate (R00206, EC 2.7.9.1). Catalysed by pyruvate, orthophosphate dikinase: ppdK (K5I23_09005).
- Acetoacetyl-CoA <=> (R)-3-Hydroxybutanoyl-CoA. (R)-3-Hydroxybutanoyl-CoA + NADP+ <=> Acetoacetyl-CoA + NADPH + H+ (R01977, EC 1.1.1.36). Catalysed by acetoacetyl-CoA reductase: K5I23_03135.
- 2-Oxoglutarate <=> L-Glutamate. L-Glutamate + NADP+ + H2O <=> 2-Oxoglutarate + Ammonia + NADPH + H+ (R00248, EC 1.4.1.13, 1.4.1.4). Catalysed by glutamate dehydrogenase (NADP+): gdhA (K5I23_00730); glutamate synthase (NADPH) small chain: gltA (K5I23_01710).
- Dihydropteroate <=> Dihydrofolate. ATP + Dihydropteroate + L-Glutamate <=> ADP + Orthophosphate + Dihydrofolate (R02237, EC 6.3.2.12, 6.3.2.17). Catalysed by dihydrofolate synthase / folylpolyglutamate synthase: K5I23_12680.
- 5'-Methylthioadenosine <=> 5-Methylthio-D-ribose. 5'-Methylthioadenosine + H2O <=> Adenine + 5-Methylthio-D-ribose (R01401, EC 3.2.2.9). Catalysed by adenosylhomocysteine nucleosidase: K5I23_16995.
- 5-Methylthio-D-ribose <=> S-Methyl-5-thio-D-ribose 1-phosphate. ATP + 5-Methylthio-D-ribose <=> ADP + S-Methyl-5-thio-D-ribose 1-phosphate (R04143, EC 2.7.1.100). Catalysed by 5-methylthioribose kinase: mtnK (K5I23_10180).
- S-Methyl-5-thio-D-ribose 1-phosphate <=> S-Methyl-5-thio-D-ribulose 1-phosphate (R04420, EC 5.3.1.23). Catalysed by methylthioribose-1-phosphate isomerase: mtnA (K5I23_10185).
- 1,2-Dihydroxy-5-(methylthio)pent-1-en-3-one <=> 4-Methylthio-2-oxobutanoic acid. 1,2-Dihydroxy-5-(methylthio)pent-1-en-3-one + Oxygen <=> 4-Methylthio-2-oxobutanoic acid + Formate (R07364, EC 1.13.11.54). Catalysed by 1,2-dihydroxy-3-keto-5-methylthiopentene dioxygenase: K5I23_01995.
- Pyruvate <=> (S)-2-Acetolactate. (S)-2-Acetolactate + CO2 <=> 2 Pyruvate (R00226, EC 2.2.1.6). Catalysed by acetolactate synthase I/II/III large subunit: ilvB; acetolactate synthase I/III small subunit: ilvN.
- 3-Methyl-2-oxobutanoic acid <=> L-Valine. L-Valine + 2-Oxoglutarate <=> 3-Methyl-2-oxobutanoic acid + L-Glutamate (R01214, EC 2.6.1.42). Catalysed by branched-chain amino acid aminotransferase: K5I23_11920.
- L-Lysine <=> D-Lysine (R00460, EC 5.1.1.10). Catalysed by amino-acid racemase: K5I23_14165.
- L-2-Aminoadipate <=> 2-Oxoadipate. L-2-Aminoadipate + 2-Oxoglutarate <=> 2-Oxoadipate + L-Glutamate (R01939, EC 2.6.1.39). Catalysed by 2-aminoadipate transaminase: K5I23_10460.
- Hydroxypyruvate <=> D-Glycerate. D-Glycerate + NAD+ <=> Hydroxypyruvate + NADH + H+ (R01388, EC 1.1.1.29). Catalysed by glycerate dehydrogenase: K5I23_13135, K5I23_17200.
- D-Glycerate <=> 2-Phospho-D-glycerate. D-Glycerate + ATP <=> 2-Phospho-D-glycerate + ADP (R08572, EC 2.7.1.165). Catalysed by glycerate 2-kinase: K5I23_05220.
- alpha-D-Glucose 6-phosphate <=> beta-D-Glucose 6-phosphate (R02739, EC 5.3.1.9). Catalysed by glucose-6-phosphate isomerase: K5I23_09185.
- 2-Phosphoglycolate <=> Glycolate. 2-Phosphoglycolate + H2O <=> Glycolate + Orthophosphate (R01334, EC 3.1.3.18). Catalysed by phosphoglycolate phosphatase: K5I23_00525, K5I23_08810, K5I23_14780, K5I23_15090.
- Glyoxylate + L-Glutamate <=> 2-Oxoglutarate + Glycine. Glycine + 2-Oxoglutarate <=> Glyoxylate + L-Glutamate (R00372, EC 2.6.1.-). Catalysed by 2-aminoadipate transaminase: K5I23_10460.
- Glyoxylate <=> Glycine. L-Alanine + Glyoxylate <=> Pyruvate + Glycine (R00369, EC 2.6.1.-). Catalysed by 2-aminoadipate transaminase: K5I23_10460.
- Glycine <=> Ammonia. Glycine + Tetrahydrofolate + NAD+ <=> 5,10-Methylenetetrahydrofolate + Ammonia + CO2 + NADH + H+ (R01221, EC 1.4.1.27). Catalysed by dihydrolipoyl dehydrogenase: lpdA.
- Uridine <=> alpha-D-Ribose 1-phosphate. Uridine + Orthophosphate <=> Uracil + alpha-D-Ribose 1-phosphate (R01876, EC 2.4.2.2, 2.4.2.3). Catalysed by pyrimidine-nucleoside phosphorylase: K5I23_06475; uridine phosphorylase: K5I23_03715, K5I23_08335, K5I23_08370.
- D-Ribose 1,5-bisphosphate <=> D-Ribulose 1,5-bisphosphate (R10555, EC 5.3.1.29). Catalysed by ribose 1,5-bisphosphate isomerase: K5I23_08745, K5I23_13025.
- D-Ribulose 1-phosphate <=> Glycerone phosphate. D-Ribulose 1-phosphate <=> Glycerone phosphate + Glycolaldehyde (R12696, EC 4.1.2.17). Catalysed by L-fuculose-phosphate aldolase: K5I23_06655, K5I23_08705, K5I23_10195.
- Riboflavin <=> FMN. ATP + Riboflavin <=> ADP + FMN (R00549, EC 2.7.1.26). Catalysed by riboflavin kinase / FMN adenylyltransferase: ribF (K5I23_04970).
- FMN <=> FAD. ATP + FMN <=> Diphosphate + FAD (R00161, EC 2.7.7.2). Catalysed by riboflavin kinase / FMN adenylyltransferase: ribF.
- D-Xylulose <=> D-Xylulose 5-phosphate. ATP + D-Xylulose <=> ADP + D-Xylulose 5-phosphate (R01639, EC 2.7.1.17). Catalysed by xylulokinase: xylB (K5I23_04405), xylB (K5I23_05425), K5I23_08690, xylB (K5I23_14490).
- Phenylacetic acid <=> Phenylacetyl-CoA. ATP + Phenylacetic acid + CoA <=> AMP + Diphosphate + Phenylacetyl-CoA (R02539, EC 6.2.1.30). Catalysed by phenylacetate-CoA ligase: K5I23_12140, K5I23_12155.
- (3S)-3-Hydroxyadipyl-CoA <=> 3-Oxoadipyl-CoA. (3S)-3-Hydroxyadipyl-CoA + NAD+ <=> 3-Oxoadipyl-CoA + NADH + H+ (R06941, EC 1.1.1.157). Catalysed by 3-hydroxybutyryl-CoA dehydrogenase: K5I23_14120.
- Oxaloacetate + Propanoyl-CoA <=> 2-Methylcitrate. 2-Methylcitrate + CoA <=> Propanoyl-CoA + Oxaloacetate + H2O (R00931, EC 2.3.3.5). Catalysed by 2-methylcitrate synthase: K5I23_04895, K5I23_14670.
- ADP <=> dADP. dADP + Thioredoxin disulfide + H2O <=> Thioredoxin + ADP (R02017, EC 1.17.4.1). Catalysed by ribonucleoside-diphosphate reductase alpha chain: K5I23_07485.
- GDP <=> dGDP. dGDP + Thioredoxin disulfide + H2O <=> GDP + Thioredoxin (R02019, EC 1.17.4.1). Catalysed by ribonucleoside-diphosphate reductase alpha chain: K5I23_07485.
- CDP <=> dCDP. dCDP + Thioredoxin disulfide + H2O <=> Thioredoxin + CDP (R02024, EC 1.17.4.1). Catalysed by ribonucleoside-diphosphate reductase alpha chain: K5I23_07485.
- L-Leucine <=> 4-Methyl-2-oxopentanoate. L-Leucine + 2-Oxoglutarate <=> 4-Methyl-2-oxopentanoate + L-Glutamate (R01090, EC 2.6.1.42). Catalysed by branched-chain amino acid aminotransferase: K5I23_11920.
- N-Acetyl-L-citrulline <=> L-Citrulline. N-Acetyl-L-citrulline + H2O <=> Acetate + L-Citrulline (R09107, EC 3.5.1.16). Catalysed by acetylornithine deacetylase: K5I23_09905.
- Anthraniloyl-CoA <=> 2-Methylquinolin-4-ol. Anthraniloyl-CoA + 2 Malonyl-CoA <=> 2-Methylquinolin-4-ol + 3 CO2 + 3 CoA (R12049, EC 2.3.1.-). Catalysed by acyl carrier protein: K5I23_07435, K5I23_07790.
- Indoleglycerol phosphate <=> Indole. Indoleglycerol phosphate <=> Indole + D-Glyceraldehyde 3-phosphate (R02340, EC 4.2.1.20). Catalysed by tryptophan synthase beta chain: K5I23_15960.
- 2-Dehydropantoate <=> (R)-Pantoate. (R)-Pantoate + NADP+ <=> 2-Dehydropantoate + NADPH + H+ (R02472, EC 1.1.1.169). Catalysed by 2-dehydropantoate 2-reductase: K5I23_06415.
- Nitrogen <=> Ammonia. 16 ATP + Nitrogen + 8 Reduced ferredoxin + 8 H+ + 16 H2O <=> 16 Orthophosphate + 16 ADP + 8 Oxidized ferredoxin + 2 Ammonia + Hydrogen (R05185, EC 1.18.6.1). Catalysed by nitrogenase iron protein NifH: K5I23_16950.
- 7,8-Dihydroneopterin 3'-triphosphate <=> 6-Carboxy-5,6,7,8-tetrahydropterin. 7,8-Dihydroneopterin 3'-triphosphate + H2O <=> 6-Carboxy-5,6,7,8-tetrahydropterin + Acetaldehyde + Triphosphate (R09959, EC 4.1.2.50). Catalysed by 6-pyruvoyltetrahydropterin/6-carboxytetrahydropterin synthase: K5I23_12850.
- Acetate <=> Acetyl phosphate. ATP + Acetate <=> ADP + Acetyl phosphate (R00315, EC 2.7.2.1). Catalysed by acetate kinase: K5I23_02050, K5I23_11265.
- Acetate <=> Acetyl-CoA. ATP + Acetate + CoA <=> AMP + Diphosphate + Acetyl-CoA (R00235, EC 6.2.1.1). Catalysed by acetyl-CoA synthetase: K5I23_05015, K5I23_15100.
- 5,10-Methylenetetrahydrofolate <=> 5-Methyltetrahydrofolate. 5-Methyltetrahydrofolate + NAD+ <=> 5,10-Methylenetetrahydrofolate + NADH + H+ (R07168, EC 1.5.1.54). Catalysed by methionine synthase / methylenetetrahydrofolate reductase (NADH): K5I23_12100.
- 2-Oxo-3-hydroxy-4-phosphobutanoate <=> O-Phospho-4-hydroxy-L-threonine. O-Phospho-4-hydroxy-L-threonine + 2-Oxoglutarate <=> 2-Oxo-3-hydroxy-4-phosphobutanoate + L-Glutamate (R05085, EC 2.6.1.52). Catalysed by phosphoserine aminotransferase: serC.
- Fumarate <=> Succinate. Fumarate + Coenzyme M + Coenzyme B <=> Succinate + Coenzyme M 7-mercaptoheptanoylthreonine-phosphate heterodisulfide (R10660, EC 1.3.4.1). Catalysed by fumarate reductase (CoM/CoB) subunit A: K5I23_15405.
- Thiamin monophosphate <=> Thiamine. Thiamin monophosphate + H2O <=> Thiamine + Orthophosphate (R02135, EC 3.1.3.100). Catalysed by ribosome biogenesis GTPase / thiamine phosphate phosphatase: rsgA (K5I23_09750).
- Thiamine <=> Thiamin diphosphate. ATP + Thiamine <=> AMP + Thiamin diphosphate (R00619, EC 2.7.6.2). Catalysed by thiamine pyrophosphokinase: K5I23_09755.
- Uracil <=> 5,6-Dihydrouracil. 5,6-Dihydrouracil + NAD+ <=> Uracil + NADH + H+ (R00977, EC 1.3.1.1). Catalysed by dihydropyrimidine dehydrogenase (NAD+) subunit PreA: K5I23_04855, K5I23_07470.
- 5,6-Dihydrouracil <=> 3-Ureidopropionate. 5,6-Dihydrouracil + H2O <=> 3-Ureidopropionate (R02269, EC 3.5.2.2). Catalysed by dihydropyrimidinase: hydA (K5I23_02905), K5I23_05565.
- Thymine <=> (R)-5,6-Dihydrothymine. (R)-5,6-Dihydrothymine + NAD+ <=> Thymine + NADH + H+ (R11026, EC 1.3.1.1). Catalysed by dihydropyrimidine dehydrogenase (NAD+) subunit PreA: K5I23_04855, K5I23_07470.
- (R)-5,6-Dihydrothymine <=> (R)-3-Ureidoisobutyrate. (R)-5,6-Dihydrothymine + H2O <=> (R)-3-Ureidoisobutyrate (R03055, EC 3.5.2.2). Catalysed by dihydropyrimidinase: hydA, K5I23_05565.
- N-Carbamoyl-L-aspartate <=> (S)-Dihydroorotate. (S)-Dihydroorotate + H2O <=> N-Carbamoyl-L-aspartate (R01993, EC 3.5.2.3). Catalysed by dihydroorotase: K5I23_00200, K5I23_02735, K5I23_02775, K5I23_04495.
- Dethiobiotin <=> Biotin. Dethiobiotin + Sulfur donor + 2 S-Adenosyl-L-methionine + 2 e- + 2 H+ <=> Biotin + 2 L-Methionine + 2 5'-Deoxyadenosine (R01078, EC 2.8.1.6). Catalysed by biotin synthase: hydE (K5I23_01165).
- Maleic acid <=> Fumarate (R01087, EC 5.2.1.1). Catalysed by maleate isomerase: K5I23_05250.
- 7,8-Dihydroneopterin 3'-triphosphate <=> 6-Pyruvoyltetrahydropterin. 7,8-Dihydroneopterin 3'-triphosphate <=> 6-Pyruvoyltetrahydropterin + Triphosphate (R04286, EC 4.2.3.12). Catalysed by 6-pyruvoyltetrahydropterin/6-carboxytetrahydropterin synthase: K5I23_12850.
- Ammonia <=> L-Glutamine. ATP + L-Glutamate + Ammonia <=> ADP + Orthophosphate + L-Glutamine (R00253, EC 6.3.1.2). Catalysed by glutamine synthetase: K5I23_03040, K5I23_03065, K5I23_08040.
- Indoleglycerol phosphate <=> L-Tryptophan. L-Serine + Indoleglycerol phosphate <=> L-Tryptophan + D-Glyceraldehyde 3-phosphate + H2O (R02722, EC 4.2.1.20). Catalysed by tryptophan synthase beta chain: K5I23_15960.
- (2R)-3-Sulfolactate <=> 3-Sulfopyruvate. (2R)-3-Sulfolactate + NAD+ <=> 3-Sulfopyruvate + NADH + H+ (R07136, EC 1.1.1.37). Catalysed by malate dehydrogenase: K5I23_14605.
- Sedoheptulose 7-phosphate <=> D-glycero-beta-D-manno-Heptose 7-phosphate (R05645, EC 5.3.1.28). Catalysed by D-sedoheptulose 7-phosphate isomerase: K5I23_08820.
- Propanoyl-CoA <=> Propenoyl-CoA. Electron-transferring flavoprotein + Propanoyl-CoA <=> Reduced electron-transferring flavoprotein + Propenoyl-CoA (R04432, EC 1.3.8.1). Catalysed by butyryl-CoA dehydrogenase: K5I23_14125.
- D-Altronate <=> 2-Dehydro-3-deoxy-D-gluconate. D-Altronate <=> 2-Dehydro-3-deoxy-D-gluconate + H2O (R01540, EC 4.2.1.7). Catalysed by altronate dehydratase small subunit: K5I23_17080; altronate dehydratase large subunit: K5I23_17075.
- L-Serine <=> Pyruvate. L-Serine <=> Pyruvate + Ammonia (R00220, EC 4.3.1.17, 4.3.1.19). Catalysed by L-serine dehydratase: sdaAB (K5I23_03365), sdaAA (K5I23_03370), K5I23_11360; threonine dehydratase: ilvA.
